One subsystem of Ruminococcus lactaris ATCC 29176 (cgj-tang/MAMBO_MCMC_run), a genome-scale metabolic model of [Ruminococcus] lactaris ATCC 29176: 11 reactions and 10 genes.
The model file names no subsystems; reactions are grouped by the subsystem or pathway that their identifiers have in BiGG, VMH, KEGG or MetaCyc, so a group may be only a fragment of its pathway.

1. adenylate kinase (dTTP)
   AMP + dTTP <=> ADP + dTDP  (cytosol)
   Genes: 471875.6.peg.2464 [g47]

2. adenylate kinase (dUTP)
   AMP + dUTP <=> ADP + dUDP  (cytosol)
   Genes: 471875.6.peg.2464 [g47]

3. ATP:dUMP phosphotransferase, EC 3.2.1.18
   ATP + dUMP <=> ADP + dUDP  (cytosol)
   Genes: 0000000.0.peg.1967 [g508]

4. adenylate kinase (CTP)
   AMP + CTP <=> ADP + CDP  (cytosol)
   Genes: 471875.6.peg.2464 [g47]

5. adenylate kinase (dATP)
   AMP + dATP <=> ADP + dADP  (cytosol)
   Genes: 471875.6.peg.2464 [g47]

6. ATP:AMP phosphotransferase Purine metabolism EC:2.7.4.11
   ATP + dAMP(2-) <=> ADP + dADP  (cytosol)
   Genes: 0000000.0.peg.2464 [g48]

7. adenylate kinase (dCTP)
   AMP + dCTP <=> ADP + dCDP  (cytosol)
   Genes: 471875.6.peg.2464 [g47]

8. adenylate kinase (dGTP)
   AMP + dGTP <=> ADP + dGDP  (cytosol)
   Genes: 471875.6.peg.2464 [g47]

9. ITPcytidine 5-phosphotransferase, EC 2.7.4.14
   Cytidine + ITP(3-) => CMP + H+ + IDP(3-)  (cytosol)
   Genes: (0000000.0.peg.1507 [g150] and 0000000.0.peg.2259 [g151]) or (0000000.0.peg.2286 [g152] and 0000000.0.peg.751 [g153]) or 0000000.0.peg.2420 [g154] or 0000000.0.peg.945 [g155]

10. UTPcytidine 5-phosphotransferase, EC 2.7.1.48
   Cytidine + UTP => CMP + H+ + UDP  (cytosol)
   Genes: 0000000.0.peg.1034 [g149]

11. Uridine triphosphate:AMP phosphotransferase, EC 2.7.4.10
   AMP + UTP <=> ADP + UDP  (cytosol)
   Genes: 471875.6.peg.2464 [g47]

Genes: 471875.6.peg.2464, 0000000.0.peg.1507, 0000000.0.peg.2259, 0000000.0.peg.2286, 0000000.0.peg.751, 0000000.0.peg.2420, 0000000.0.peg.945, 0000000.0.peg.1034, 0000000.0.peg.1967, 0000000.0.peg.2464

Subsystem: Nucleotide interconversion